One subsystem of 78344.0 (lanl/friendlyNets), a genome-scale metabolic model of Bifidobacterium pullorum subsp. gallinarum: 11 reactions and 13 genes.
The model file names no subsystems; reactions are grouped by the subsystem or pathway that their identifiers have in BiGG, VMH, KEGG or MetaCyc, so a group may be only a fragment of its pathway.

reaction | equation | compartment | EC | gene rule | PMID
UDPglucose 4-epimerase | UDP-glucose <-> UDP-galactose | cytosol | 5.1.3.2 | WP_129236787.1 or WP_129237931.1 or WP_129237952.1 | -
UDP-D-galactopyranose furanomutase | UDP-galactose <-> UDP-D-galacto-1,4-furanose | cytosol | 5.4.99.9 | WP_129238396.1 | -
UDPglucose:alpha-D-galactose-1-phosphate uridylyltransferase | UDP-glucose + D-Galactose 1-phosphate <-> UDP-galactose + Glucose-1-phosphate | cytosol | 2.7.7.12 | WP_043169068.1 | -
N-Acetyl-D-galactosamine 6-phosphate amidohydrolase | N-Acetyl-D-galactosamine 6-phosphate + H2O <-> D-Galactosamine 6-phosphate + Acetate | cytosol | 3.5.1.25 | WP_129237077.1 | -
a-galactosidase (stachyose) | Stachyose + H2O -> Galactose + Melitose | cytosol | 3.2.1.22 | WP_129236649.1 or WP_129236591.1 or WP_240685231.1 or WP_240685232.1 | -
melibiose galactohydrolase | Melibiose + H2O <-> D-Glucose + Galactose | cytosol | 3.2.1.22 | WP_129236649.1 or WP_129236591.1 or WP_240685231.1 or WP_240685232.1 | -
ATP:D-galactose 1-phosphotransferase | ATP + Galactose -> ADP + H+ + D-Galactose 1-phosphate | cytosol | 2.7.1.6 | WP_129236905.1 | -
UTP:alpha-D-galactose-1-phosphate uridylyltransferase | D-Galactose 1-phosphate + UTP -> PPi + UDP-galactose | cytosol | 2.7.7.10 | WP_043169068.1 | -
Raffinose galactohydrolase | Melitose + H2O -> Sucrose + Galactose | cytosol | 3.2.1.22 | WP_129236649.1 or WP_129236591.1 or WP_240685231.1 or WP_240685232.1 | -
sucrose glucohydrolase | Sucrose + H2O -> D-Glucose + D-Fructose | cytosol | 3.2.1.10, 3.2.1.20, 3.2.1.48 | WP_240685306.1 or WP_129236980.1 | -
rxn03838 | Manninotriose + H2O -> Galactose + Melibiose | cytosol | 3.2.1.22 | WP_129236649.1 or WP_129236591.1 or WP_240685231.1 or WP_240685232.1 | -

Subsystem: Galactose metabolism